Path2Models BMID000000140580: Dioxin degradation
Organism: Bacillus cereus (strain G9842)
2 reactions and 3 genes.
The model assigns no subsystems; reactions are grouped by the KEGG pathway of their KEGG reaction, so a group may be only a fragment of its pathway. Arrows are two-way because the pipeline did not curate directions.

reaction | equation | compartment | EC | gene rule | PMID
MNXR353_i: acetaldehyde:NAD+ oxidoreductase (CoA-acetylating) | H(+) + NADH(2-) + acetyl-CoA(4-) <-> CoA + acetaldehyde + NAD(+) | intracellular | 1.2.1.10 | BCG9842_B0746 or MetaCyc_GI5L_2223_MONOMER | -
MNXR59574_i: R03966 | (3E)-2-oxohex-3-enedioate <-> (3E)-2-oxohex-3-enedioate | intracellular | 5.3.2.-, 5.3.2.6 | BCG9842_B5450 | -

Genes: BCG9842_B5450, BCG9842_B0746, MetaCyc_GI5L_2223_MONOMER